One subsystem of AGORA2 Enterococcus faecium E1258, a genome-scale metabolic model of Enterococcus faecium E1258, version 2.01: 15 reactions and 20 genes.

reaction | equation | compartment | EC | gene rule | PMID
S-adenosylhomocysteine nucleosidase reversible | S-Adenosyl-L-homocysteine + H2O <=> Adenine + S-Ribosyl-L-homocysteine | cytosol | 3.2.2.9 | OGW_RS09275 and OGW_RS09275 | -
S-ribosylhomocysteine cleavage enzyme | S-Ribosyl-L-homocysteine => 4,5-dihydroxy-2,3-pentanedione + L-homocysteine | cytosol | 4.4.1.21 | OGW_RS09610 | -
Cystathionine Beta-Synthase | L-homocysteine + L-serine => L-cystathionine + H2O | cytosol | 4.2.1.22 | 1138892.3.1014_5.peg or 1138892.3.729_8.peg | -
Cystathionine G-Lyase | L-cystathionine + H2O => 2-Oxobutanoate + L-cysteine + Ammonium | cytosol | 4.4.1.1 | OGW_RS09605 | -
O-succinylhomoserine lyase (elimination), reversible | H2O + O-Succinyl-L-homoserine <=> 2-Oxobutanoate + H+ + Ammonium + Succinate | cytosol | 4.2.99.9 | OGW_RS19060 | -
O-succinylhomoserine lyase reversible | L-cysteine + O-Succinyl-L-homoserine <=> L-cystathionine + H+ + Succinate | cytosol | 4.2.99.9 | OGW_RS19060 | -
Cysteine Desulfhydrase | L-cysteine + H2O => Hydrogen sulfide + Ammonium + Pyruvate | cytosol | 4.4.1.1 | OGW_RS09605 or OGW_RS16220 | -
cysteine synthase | O-Acetyl-L-serine + Hydrogen sulfide => Acetate + L-cysteine + H+ | cytosol | 2.5.1.47 | 1138892.3.1014_5.peg or 1138892.3.729_8.peg | -
cysteine synthase (Thiosulfate) | O-Acetyl-L-serine + Reduced thioredoxin + thiosulfate(2-) <=> Acetate + L-cysteine + H+ + Sulfite + Oxidized thioredoxin | cytosol | 2.5.1.47 | OGW_RS10970 | -
O-Acetyl-L-homoserine succinate-lyase (adding cysteine) | O-Acetyl-L-homoserine + L-cysteine => Acetate + L-cystathionine + H+ | cytosol | 2.5.1.48 | 1138892.3.2673.peg | -
L-methionine-S-oxide reductase, reversible | L-Methionine Sulfoxide + Reduced thioredoxin <=> H2O + L-methionine + Oxidized thioredoxin | cytosol | 1.8.4.13, 1.8.4.14 | OGW_RS17680 or OGW_RS11850 or OGW_RS13345 | -
Methionine Adenosyltransferase | ATP + H2O + L-methionine => S-Adenosyl-L-methionine + phosphate + Diphosphate | cytosol | 2.5.1.6 | OGW_RS19210 | -
5 methyltetrahydropteroyltriglutamate homocysteine S methyltransferase | 5 Methyltetrahydropteroyltri L glutamate + L-homocysteine => L-methionine + Tetrahydropteroyltri L glutamate | cytosol | 2.1.1.14 | 1138892.3.507_20.peg or 1138892.3.58_20.peg | -
Serine acetyltransferase (EC 2.3.1.30) | Acetyl-CoA + L-serine => O-Acetyl-L-serine + CoA | cytosol | 2.3.1.30 | 1138892.3.2405_2.peg or 1138892.3.2425_1.peg or 1138892.3.722_3.peg | -
L-Serine Ammonia-Lyase Ec:4.3.1.17 | L-serine => Ammonium + Pyruvate | cytosol | 4.3.1.17 | OGW_RS17080 and OGW_RS17075 | -

Genes: OGW_RS09275, OGW_RS09605, OGW_RS16220, 1138892.3.1014_5.peg, 1138892.3.729_8.peg, OGW_RS10970, OGW_RS19210, 1138892.3.2673.peg, OGW_RS17680, OGW_RS11850, OGW_RS13345, 1138892.3.507_20.peg, 1138892.3.58_20.peg, OGW_RS09610, 1138892.3.2405_2.peg, 1138892.3.2425_1.peg, 1138892.3.722_3.peg, OGW_RS19060, OGW_RS17080, OGW_RS17075

Subsystem: Methionine and cysteine metabolism